A KEGG organism pathway
Organism: Chlamydia pneumoniae LPCoLN (Prokaryotes > Bacteria > Chlamydiota > Chlamydia)
Projected from a reference pathway through KEGG orthologs, so not all of it need apply to this organism.
Only part of this genome's gene assignments is listed here.

## Reaction sequence 1
1. 2-Oxoglutarate + Enzyme N6-(lipoyl)lysine => [Dihydrolipoyllysine-residue succinyltransferase] S-succinyldihydrolipoyllysine. 2-Oxoglutarate + Thiamin diphosphate <=> 3-Carboxy-1-hydroxypropyl-ThPP + CO2 (R00621, EC 1.2.4.2). Catalysed by 2-oxoglutarate dehydrogenase E1 component: sucA (CPK_ORF00887). Then: 3-Carboxy-1-hydroxypropyl-ThPP + Enzyme N6-(lipoyl)lysine <=> [Dihydrolipoyllysine-residue succinyltransferase] S-succinyldihydrolipoyllysine + Thiamin diphosphate (R03316, EC 1.2.4.2). Catalysed by 2-oxoglutarate dehydrogenase E1 component: sucA. Alternatively: 2-Oxoglutarate + Enzyme N6-(lipoyl)lysine <=> [Dihydrolipoyllysine-residue succinyltransferase] S-succinyldihydrolipoyllysine + CO2 (R01700, EC 1.2.4.2). Catalysed by 2-oxoglutarate dehydrogenase E1 component: sucA.
2. [Dihydrolipoyllysine-residue succinyltransferase] S-succinyldihydrolipoyllysine <=> Succinyl-CoA + Enzyme N6-(dihydrolipoyl)lysine. Succinyl-CoA + Enzyme N6-(dihydrolipoyl)lysine <=> CoA + [Dihydrolipoyllysine-residue succinyltransferase] S-succinyldihydrolipoyllysine (R02570, EC 2.3.1.61). Catalysed by 2-oxoglutarate dehydrogenase E2 component (dihydrolipoamide succinyltransferase): sucB (CPK_ORF00886), CPK_ORF01042.
3. Enzyme N6-(dihydrolipoyl)lysine <=> Enzyme N6-(lipoyl)lysine. Enzyme N6-(dihydrolipoyl)lysine + NAD+ <=> Enzyme N6-(lipoyl)lysine + NADH + H+ (R07618, EC 1.8.1.4). Catalysed by dihydrolipoyl dehydrogenase: lpdA (CPK_ORF00240).
4. Succinyl-CoA <=> Succinate. ATP + Succinate + CoA <=> ADP + Orthophosphate + Succinyl-CoA (R00405, EC 6.2.1.5). Catalysed by succinyl-CoA synthetase alpha subunit: CPK_ORF00388; succinyl-CoA synthetase beta subunit: CPK_ORF00387.
5. Succinate <=> Fumarate. Quinone + Succinate <=> Hydroquinone + Fumarate (R02164, EC 1.3.5.1). Catalysed by succinate dehydrogenase flavoprotein subunit: sdhA (CPK_ORF00196); succinate dehydrogenase iron-sulfur subunit: CPK_ORF00197.
6. Fumarate <=> (S)-Malate. (S)-Malate <=> Fumarate + H2O (R01082, EC 4.2.1.2). Catalysed by fumarate hydratase, class II: fumC (CPK_ORF00439).
7. (S)-Malate <=> Oxaloacetate. (S)-Malate + NAD+ <=> Oxaloacetate + NADH + H+ (R00342, EC 1.1.1.37). Catalysed by malate dehydrogenase: mdh (CPK_ORF00455).

## Reaction sequence 2
1. Pyruvate + Thiamin diphosphate => 2-(alpha-Hydroxyethyl)thiamine diphosphate. Pyruvate + Thiamin diphosphate <=> 2-(alpha-Hydroxyethyl)thiamine diphosphate + CO2 (R00014, EC 1.2.4.1). Catalysed by pyruvate dehydrogenase E1 component subunit alpha: pdhA (CPK_ORF00812); pyruvate dehydrogenase E1 component subunit beta: pdhB (CPK_ORF00813).
2. 2-(alpha-Hydroxyethyl)thiamine diphosphate + Enzyme N6-(lipoyl)lysine <=> [Dihydrolipoyllysine-residue acetyltransferase] S-acetyldihydrolipoyllysine + Thiamin diphosphate (R03270, EC 1.2.4.1). Catalysed by pyruvate dehydrogenase E1 component subunit alpha: pdhA; pyruvate dehydrogenase E1 component subunit beta: pdhB.
3. [Dihydrolipoyllysine-residue acetyltransferase] S-acetyldihydrolipoyllysine <=> Acetyl-CoA + Enzyme N6-(dihydrolipoyl)lysine. Acetyl-CoA + Enzyme N6-(dihydrolipoyl)lysine <=> CoA + [Dihydrolipoyllysine-residue acetyltransferase] S-acetyldihydrolipoyllysine (R02569, EC 2.3.1.12). Catalysed by pyruvate dehydrogenase E2 component (dihydrolipoyllysine-residue acetyltransferase): pdhC (CPK_ORF00814).
Alternative to steps 1-3: Pyruvate => Acetyl-CoA. Pyruvate + CoA + NAD+ <=> Acetyl-CoA + CO2 + NADH + H+ (R00209, EC 1.2.1.104). Catalysed by pyruvate dehydrogenase E1 component subunit alpha: pdhA; pyruvate dehydrogenase E1 component subunit beta: pdhB; dihydrolipoyl dehydrogenase: lpdA; pyruvate dehydrogenase E2 component (dihydrolipoyllysine-residue acetyltransferase): pdhC.
4. Enzyme N6-(dihydrolipoyl)lysine <=> Enzyme N6-(lipoyl)lysine. Reaction R07618 (lpdA), as in step 3 of reaction sequence 1.

## Further reactions
Oxaloacetate => Phosphoenolpyruvate. GTP + Oxaloacetate <=> GDP + Phosphoenolpyruvate + CO2 (R00431, EC 4.1.1.32). Catalysed by phosphoenolpyruvate carboxykinase (GTP): CPK_ORF00257.
Oxaloacetate => Phosphoenolpyruvate. ITP + Oxaloacetate <=> IDP + Phosphoenolpyruvate + CO2 (R00726, EC 4.1.1.32). Catalysed by phosphoenolpyruvate carboxykinase (GTP): CPK_ORF00257.

This pathway is Citrate cycle (TCA cycle) - Chlamydia pneumoniae LPCoLN.
KEGG pathway clp00020
Class: Metabolism > Carbohydrate metabolism

## Modules complete in this genome
Citrate cycle, second carbon oxidation, 2-oxoglutarate => oxaloacetate (M00011)
Pyruvate oxidation, pyruvate => acetyl-CoA (M00307)
